bsubtilis (hollowjellyfish0405/GEM-Analysis-gapseq-AlphaGEM-Zebrafish): 8-amino-7-oxononanoate biosynthesis IV
Organism: an organism or community that the file does not name
40 reactions and 10 genes.

1. 6-Carboxyhexanoyl-CoA:L-alanine C-carboxyhexanoyltransferase (decarboxylating), EC 2.3.1.47
   H+ + L-Alanine + Pimeloyl-CoA → CO2 + CoA + 8-Amino-7-oxononanoate  (cytosol)
   Genes: sp_O31777_O31777 or sp_P53556_P53556

2. Dodecanoyl-[acyl-carrier protein]:malonyl-CoA C-acyltransferase(decarboxylating, oxoacyl- and enoyl-reducing), EC 2.3.1.86
   H+ + NADH + (2E)-Dodecenoyl-[acp] → NAD + Dodecanoyl-ACP  (cytosol)
   Genes: sp_O07610_O07610 or sp_O31826_O31826 or sp_P23971_P23971 or sp_P94547_P94547 or sp_P96575_P96575 or sp_P54616_P54616

3. (3R)-3-Hydroxybutanoyl-[acyl-carrier-protein] hydro-lyase, EC 4.2.1.59, 4.2.1.58, 4.2.1.60, 4.2.1.61
   (R)-3-Hydroxybutanoyl-[acyl-carrier protein] → H2O + But-2-enoyl-[acyl-carrier protein]  (cytosol)
   Genes: sp_P94584_P94584

4. Butyryl-[acyl-carrier protein]:malonyl-CoA C-acyltransferase(decarboxylating, oxoacyl- and enoyl-reducing), EC 2.3.1.86
   H+ + NADH + But-2-enoyl-[acyl-carrier protein] → NAD + Butyryl-ACP  (cytosol)
   Genes: sp_O07610_O07610 or sp_O31826_O31826 or sp_P23971_P23971 or sp_P94547_P94547 or sp_P96575_P96575 or sp_P54616_P54616

5. 3-hydroxyacyl-[acyl-carrier-protein] dehydratase (n-C4:0), EC 4.2.1.59, 4.2.1.58, 4.2.1.60, 4.2.1.61
   (R)-3-Hydroxyacyl-[acyl-carrier protein] ⇌ H2O + But-2-enoyl-[acyl-carrier protein]  (cytosol)
   Genes: sp_P94584_P94584

6. (3R)-3-Hydroxybutanoyl-[acyl-carrier-protein] hydro-lyase, EC 2.3.1.86
   D-3-Hydroxyhexanoyl-[acp] ⇌ H2O + (2E)-Hexenoyl-[acp]  (cytosol)
   Genes: sp_O07610_O07610 or sp_O31826_O31826 or sp_P23971_P23971 or sp_P94547_P94547 or sp_P96575_P96575 or sp_P94584_P94584

7. Hexanoyl-[acyl-carrier protein]:malonyl-CoA C-acyltransferase(decarboxylating, oxoacyl- and enoyl-reducing), EC 2.3.1.86
   H+ + NADH + (2E)-Hexenoyl-[acp] → NAD + Hexanoyl-ACP  (cytosol)
   Genes: sp_O07610_O07610 or sp_O31826_O31826 or sp_P23971_P23971 or sp_P94547_P94547 or sp_P96575_P96575 or sp_P54616_P54616

8. (3R)-3-Hydroxypalmitoyl-[acyl-carrier-protein] hydro-lyase, EC 2.3.1.86
   R-3-hydroxypalmitoyl-acyl-carrierprotein- ⇌ H2O + (2E)-Hexadecenoyl-[acp]  (cytosol)
   Genes: sp_O07610_O07610 or sp_O31826_O31826 or sp_P23971_P23971 or sp_P94547_P94547 or sp_P96575_P96575 or sp_P94584_P94584

9. Hexadecanoyl-[acyl-carrier protein]:malonyl-CoA C-acyltransferase(decarboxylating, oxoacyl- and enoyl-reducing), EC 2.3.1.86
   H+ + NADH + (2E)-Hexadecenoyl-[acp] → NAD + hexadecanoyl-acp  (cytosol)
   Genes: sp_O07610_O07610 or sp_O31826_O31826 or sp_P23971_P23971 or sp_P94547_P94547 or sp_P96575_P96575 or sp_P54616_P54616

10. trans hexadecenoyl-[acp] reductase, EC 1.3.1.9
   H+ + NADH + (2E)-Hexadecenoyl-[acp] → NAD + Palmitoyl-ACP  (cytosol)
   Genes: sp_P54616_P54616

11. (3R)-3-Hydroxybutanoyl-[acyl-carrier-protein] hydro-lyase, EC 2.3.1.86
   (R)-3-Hydroxyoctanoyl-[acyl-carrier protein] → H2O + (2E)-Octenoyl-[acp]  (cytosol)
   Genes: sp_O07610_O07610 or sp_O31826_O31826 or sp_P23971_P23971 or sp_P94547_P94547 or sp_P96575_P96575 or sp_P94584_P94584

12. Octanoyl-[acyl-carrier protein]:malonyl-CoA C-acyltransferase(decarboxylating, oxoacyl- and enoyl-reducing), EC 2.3.1.86
   H+ + NADH + (2E)-Octenoyl-[acp] → NAD + Octanoyl-ACP  (cytosol)
   Genes: sp_O07610_O07610 or sp_O31826_O31826 or sp_P23971_P23971 or sp_P94547_P94547 or sp_P96575_P96575 or sp_P54616_P54616

13. (3R)-3-Hydroxypalmitoyl-[acyl-carrier-protein] hydro-lyase, EC 2.3.1.86
   HMA ⇌ H2O + (2E)-Tetradecenoyl-[acp]  (cytosol)
   Genes: sp_O07610_O07610 or sp_O31826_O31826 or sp_P23971_P23971 or sp_P94547_P94547 or sp_P96575_P96575 or sp_P94584_P94584

14. Tetradecanoyl-[acyl-carrier protein]:malonyl-CoA C-acyltransferase(decarboxylating, oxoacyl- and enoyl-reducing), EC 2.3.1.86
   H+ + NADH + (2E)-Tetradecenoyl-[acp] → NAD + Myristoyl-ACP  (cytosol)
   Genes: sp_O07610_O07610 or sp_O31826_O31826 or sp_P23971_P23971 or sp_P94547_P94547 or sp_P96575_P96575 or sp_P54616_P54616

15. (3R)-3-Hydroxypalmitoyl-[acyl-carrier-protein]:NADP+ oxidoreductase, EC 2.3.1.86
   NADP + R-3-hydroxypalmitoyl-acyl-carrierprotein- ⇌ H+ + NADPH + 3-oxohexadecanoyl-acp  (cytosol)
   Genes: sp_O07610_O07610 or sp_O31826_O31826 or sp_P23971_P23971 or sp_P94547_P94547 or sp_P96575_P96575 or sp_P51831_P51831

16. (3R)-3-Hydroxyhexanoyl-[acyl-carrier-protein]:NADP+ oxidoreductase, EC 2.3.1.86
   NADP + D-3-Hydroxyhexanoyl-[acp] ⇌ H+ + NADPH + 3-Oxohexanoyl-[acp]  (cytosol)
   Genes: sp_O07610_O07610 or sp_O31826_O31826 or sp_P23971_P23971 or sp_P94547_P94547 or sp_P96575_P96575 or sp_P51831_P51831

17. (3R)-3-Hydroxydecanoyl-[acyl-carrier-protein]:NADP+ oxidoreductase, EC 2.3.1.86
   H+ + NADPH + 3-oxodecanoyl-acp → NADP + (R)-3-Hydroxydecanoyl-[acyl-carrier protein]  (cytosol)
   Genes: sp_O07610_O07610 or sp_O31826_O31826 or sp_P23971_P23971 or sp_P94547_P94547 or sp_P96575_P96575 or sp_P51831_P51831

18. (3R)-3-Hydroxybutanoyl-[acyl-carrier-protein] hydro-lyase, EC 2.3.1.86
   (R)-3-Hydroxydecanoyl-[acyl-carrier protein] ⇌ H2O + (2E)-Decenoyl-[acp]  (cytosol)
   Genes: sp_O07610_O07610 or sp_O31826_O31826 or sp_P23971_P23971 or sp_P94547_P94547 or sp_P96575_P96575 or sp_P94584_P94584

19. Decanoyl-[acyl-carrier protein]:malonyl-CoA C-acyltransferase(decarboxylating, oxoacyl- and enoyl-reducing), EC 2.3.1.86
   H+ + NADH + (2E)-Decenoyl-[acp] → NAD + Decanoyl-ACP  (cytosol)
   Genes: sp_O07610_O07610 or sp_O31826_O31826 or sp_P23971_P23971 or sp_P94547_P94547 or sp_P96575_P96575 or sp_P54616_P54616

20. (3R)-3-Hydroxybutanoyl-[acyl-carrier protein]:NADP+ oxidoreductase, EC 2.3.1.86
   NADP + (R)-3-Hydroxybutanoyl-[acyl-carrier protein] ⇌ H+ + NADPH + Acetoacetyl-ACP  (cytosol)
   Genes: sp_O07610_O07610 or sp_O31826_O31826 or sp_P23971_P23971 or sp_P94547_P94547 or sp_P96575_P96575 or sp_P51831_P51831

21. (3R)-3-Hydroxydodecanoyl-[acyl-carrier-protein]:NADP+ oxidoreductase, EC 2.3.1.86
   NADP + D-3-Hydroxydodecanoyl-[acp] ⇌ H+ + NADPH + 3-oxododecanoyl-acp  (cytosol)
   Genes: sp_O07610_O07610 or sp_O31826_O31826 or sp_P23971_P23971 or sp_P94547_P94547 or sp_P96575_P96575 or sp_P51831_P51831

22. (3R)-3-Hydroxyoctanoyl-[acyl-carrier-protein]:NADP+ oxidoreductase, EC 2.3.1.86
   NADP + (R)-3-Hydroxyoctanoyl-[acyl-carrier protein] ⇌ H+ + NADPH + 3-oxooctanoyl-acp  (cytosol)
   Genes: sp_O07610_O07610 or sp_O31826_O31826 or sp_P23971_P23971 or sp_P94547_P94547 or sp_P96575_P96575 or sp_P51831_P51831

23. (3R)-3-Hydroxytetradecanoyl-[acyl-carrier-protein]:NADP+ oxidoreductase, EC 2.3.1.86
   NADP + HMA ⇌ H+ + NADPH + 3-oxotetradecanoyl-acp  (cytosol)
   Genes: sp_O07610_O07610 or sp_O31826_O31826 or sp_P23971_P23971 or sp_P94547_P94547 or sp_P96575_P96575 or sp_P51831_P51831

24. acyl-[acyl-carrier-protein]:NAD+ oxidoreductase, EC 1.3.1.9
   H+ + NADH + trans-2,3-Dehydroacyl-[acyl-carrier protein] → NAD + Acyl-[acyl-carrier protein]  (cytosol)
   Genes: sp_P54616_P54616

25. (3R)-3-Hydroxypalmitoyl-[acyl-carrier protein] hydro-lyase, EC 4.2.1.59, 4.2.1.58, 4.2.1.60, 4.2.1.61
   R-3-hydroxypalmitoyl-acyl-carrierprotein- ⇌ H2O + 2-Hexadecenoyl-[acyl-carrier protein]  (cytosol)
   Genes: sp_P94584_P94584

26. rxn07579, EC 1.3.1.9
   H+ + NADH + (2E)-Octadecenoyl-[acp] → NAD + Stearoyl-[acyl-carrier protein]  (cytosol)
   Genes: sp_P54616_P54616

27. 3-oxoacyl-[acyl-carrier-protein] reductase (n-C12:1), EC 1.1.1.100
   H+ + NADPH + 3-oxo-cis-dodec-5-enoyl-[acyl-carrier protein] ⇌ NADP + (R)-3-hydroxy-cis-dodec-5-enoyl-[acyl-carrier protein]  (cytosol)
   Genes: sp_P51831_P51831

28. 3-hydroxyacyl-[acyl-carrier-protein] dehydratase (n-C12:1), EC 4.2.1.59, 4.2.1.58, 4.2.1.60, 4.2.1.61
   (R)-3-hydroxy-cis-dodec-5-enoyl-[acyl-carrier protein] → H2O + trans-3-cis-5-dodecenoyl-[acyl-carrier protein]  (cytosol)
   Genes: sp_P94584_P94584

29. enoyl-[acyl-carrier-protein] reductase (NADH) (n-C12:1), EC 1.3.1.9
   H+ + NADH + trans-3-cis-5-dodecenoyl-[acyl-carrier protein] ⇌ NAD + cis-dodec-5-enoyl-[acyl-carrier protein]  (cytosol)
   Genes: sp_P54616_P54616

30. 3-oxoacyl-[acyl-carrier-protein] reductase (n-C14:1), EC 1.1.1.100
   H+ + NADPH + 3-oxo-cis-myristol-7-eoyl-[acyl-carrier protein] ⇌ NADP + (R)-3-hydroxy-cis-myristol-7-eoyl-[acyl-carrier protein]  (cytosol)
   Genes: sp_P51831_P51831

31. 3-hydroxyacyl-[acyl-carrier-protein] dehydratase (n-C14:1), EC 4.2.1.59, 4.2.1.58, 4.2.1.60, 4.2.1.61
   (R)-3-hydroxy-cis-myristol-7-eoyl-[acyl-carrier protein] → H2O + trans-3-cis-7-myristoleoyl-[acyl-carrier protein]  (cytosol)
   Genes: sp_P94584_P94584

32. enoyl-[acyl-carrier-protein] reductase (NADH) (n-C14:1), EC 1.3.1.9
   H+ + NADH + trans-3-cis-7-myristoleoyl-[acyl-carrier protein] ⇌ NAD + Tetradecenoyl-ACP  (cytosol)
   Genes: sp_P54616_P54616

33. 3-oxoacyl-[acyl-carrier-protein] reductase (n-C16:1), EC 1.1.1.100
   H+ + NADPH + 3-oxo-cis-palm-9-eoyl-[acyl-carrier protein] ⇌ NADP + (R)-3-hydroxy-cis-palm-9-eoyl-[acyl-carrier protein]  (cytosol)
   Genes: sp_P51831_P51831

34. 3-hydroxyacyl-[acyl-carrier-protein] dehydratase (n-C16:1), EC 4.2.1.59, 4.2.1.58, 4.2.1.60, 4.2.1.61
   (R)-3-hydroxy-cis-palm-9-eoyl-[acyl-carrier protein] → H2O + trans-3-cis-9-palmitoleoyl-[acyl-carrier protein]  (cytosol)
   Genes: sp_P94584_P94584

35. enoyl-[acyl-carrier-protein] reductase (NADH) (n-C16:1), EC 1.3.1.9
   H+ + NADH + trans-3-cis-9-palmitoleoyl-[acyl-carrier protein] ⇌ NAD + Hexadecenoyl-ACP  (cytosol)
   Genes: sp_P54616_P54616

36. 3-oxoacyl-[acyl-carrier-protein] reductase (n-C18:0), EC 1.1.1.100
   H+ + NADPH + 3-Oxooctadecanoyl-[acyl-carrier protein] ⇌ NADP + R-3-Hydroxyoctadecanoyl-acyl-carrierprotein-  (cytosol)
   Genes: sp_P51831_P51831

37. 3-hydroxyacyl-[acyl-carrier-protein] dehydratase (n-C18:0), EC 4.2.1.59, 4.2.1.58, 4.2.1.60, 4.2.1.61
   R-3-Hydroxyoctadecanoyl-acyl-carrierprotein- → H2O + trans-octadec-2-enoyl-[acyl-carrier protein]  (cytosol)
   Genes: sp_P94584_P94584

38. 3-oxoacyl-[acyl-carrier-protein] reductase (n-C18:1), EC 1.1.1.100
   H+ + NADPH + 3-oxo-cis-vacc-11-enoyl-[acyl-carrier protein] ⇌ NADP + (R)-3-hydroxy-cis-vacc-11-enoyl-[acyl-carrier protein]  (cytosol)
   Genes: sp_P51831_P51831

39. 3-hydroxyacyl-[acyl-carrier-protein] dehydratase (n-C18:1), EC 4.2.1.59, 4.2.1.58, 4.2.1.60, 4.2.1.61
   (R)-3-hydroxy-cis-vacc-11-enoyl-[acyl-carrier protein] → H2O + trans-3-cis-11-vacceoyl-[acyl-carrier protein]  (cytosol)
   Genes: sp_P94584_P94584

40. enoyl-[acyl-carrier-protein] reductase (NADH) (n-C18:1), EC 1.3.1.9
   H+ + NADH + trans-3-cis-11-vacceoyl-[acyl-carrier protein] ⇌ NAD + Octadecenoyl-ACP  (cytosol)
   Genes: sp_P54616_P54616

Genes: sp_O31777_O31777, sp_P53556_P53556, sp_O07610_O07610, sp_O31826_O31826, sp_P23971_P23971, sp_P94547_P94547, sp_P96575_P96575, sp_P54616_P54616, sp_P94584_P94584, sp_P51831_P51831